One subsystem of 879307.3 (emmamglass/bacterialvaginosis_interactions), a genome-scale metabolic model of Gardnerella vaginalis 315-A: 3 reactions and 2 genes.
The model file names no subsystems; reactions are grouped by the subsystem or pathway that their identifiers have in BiGG, VMH, KEGG or MetaCyc, so a group may be only a fragment of its pathway.
Identifiers like gvh:HMPREF9231_0976 are KEGG genes, often of other species, which seem to stand in for this genome's matching genes.

- Acetate + ATP ⇌ Acetylphosphate + ADP in the cytosol. Acetate Kinase (Ec:2.7.2.1) (EC 2.7.2.15), encoded by gvh:HMPREF9231_0976.
- Phosphate + Acetyl-CoA ⇌ CoA + Acetylphosphate in the cytosol. Acetyl-Coa:Phosphate Acetyltransferase (EC 2.3.1.8), encoded by gvg:HMPREF0421_20575.
- Cysteamine + O2 ⇌ H+ + Hypotaurine in the cytosol. Cysteamine:oxygen oxidoreductase (EC 1.13.11.19), no gene assigned.

Genes: gvh:HMPREF9231_0976, gvg:HMPREF0421_20575

Subsystem: Taurine and hypotaurine metabolism